Pathway: Glycolysis / Gluconeogenesis - Cupriavidus sp. ISTL7
KEGG pathway cupr00010
Organism: Cupriavidus sp. ISTL7 (Prokaryotes > Bacteria > Betaproteobacteria > Cupriavidus)
The steps and any description are KEGG's general ones. This genome's genes are matched to them by orthology.
Only part of this genome's gene assignments is listed here.
Class: Metabolism > Carbohydrate metabolism

Gluconeogenesis, oxaloacetate => fructose-6P (module M00003, complete in this genome)
1) Oxaloacetate => Phosphoenolpyruvate. Reaction R00431 or R00726 or R00341.
2) Phosphoenolpyruvate <=> 2-Phospho-D-glycerate. 2-Phospho-D-glycerate <=> Phosphoenolpyruvate + H2O (R00658, EC 4.2.1.11). Catalysed by enolase 1/2/3: eno (IC580_05080).
3) 2-Phospho-D-glycerate <=> 3-Phospho-D-glycerate (R01518, EC 5.4.2.11). Catalysed by 2,3-bisphosphoglycerate-dependent phosphoglycerate mutase: gpmA (IC580_01410).
4) 3-Phospho-D-glycerate <=> 3-Phospho-D-glyceroyl phosphate. Reaction R01512.
5) 3-Phospho-D-glyceroyl phosphate <=> D-Glyceraldehyde 3-phosphate. D-Glyceraldehyde 3-phosphate + Orthophosphate + NAD+ <=> 3-Phospho-D-glyceroyl phosphate + NADH + H+ (R01061, EC 1.2.1.12). Catalysed by glyceraldehyde 3-phosphate dehydrogenase (phosphorylating): gap (IC580_12200).
6) D-Glyceraldehyde 3-phosphate <=> Glycerone phosphate (R01015, EC 5.3.1.1). Catalysed by triosephosphate isomerase (TIM): IC580_04480.
7) Glycerone phosphate + D-Glyceraldehyde 3-phosphate <=> D-Fructose 1,6-bisphosphate. D-Fructose 1,6-bisphosphate <=> Glycerone phosphate + D-Glyceraldehyde 3-phosphate (R01068, EC 4.1.2.13). Catalysed by fructose-bisphosphate aldolase, class II: IC580_11050.
8) D-Fructose 1,6-bisphosphate => D-Fructose 6-phosphate. D-Fructose 1,6-bisphosphate + H2O <=> D-Fructose 6-phosphate + Orthophosphate (R00762, EC 3.1.3.11). Catalysed by fructose-1,6-bisphosphatase I: IC580_04230.

Further reactions
- Phosphoenolpyruvate => Pyruvate. ATP + Pyruvate <=> ADP + Phosphoenolpyruvate (R00200, EC 2.7.1.40). Catalysed by pyruvate kinase: pyk (IC580_11055).
- Pyruvate + Thiamin diphosphate => 2-(alpha-Hydroxyethyl)thiamine diphosphate. Pyruvate + Thiamin diphosphate <=> 2-(alpha-Hydroxyethyl)thiamine diphosphate + CO2 (R00014, EC 1.2.4.1). Catalysed by pyruvate dehydrogenase E1 component: aceE (IC580_08415).
- 2-(alpha-Hydroxyethyl)thiamine diphosphate + Enzyme N6-(lipoyl)lysine <=> [Dihydrolipoyllysine-residue acetyltransferase] S-acetyldihydrolipoyllysine + Thiamin diphosphate (R03270, EC 1.2.4.1). Catalysed by pyruvate dehydrogenase E1 component: aceE.
- Pyruvate <=> Phosphoenolpyruvate. ATP + Pyruvate + H2O <=> AMP + Phosphoenolpyruvate + Orthophosphate (R00199, EC 2.7.9.2). Catalysed by pyruvate, water dikinase: ppsA (IC580_06130).
- Acetate => Acetyl-CoA. ATP + Acetate + CoA <=> AMP + Diphosphate + Acetyl-CoA (R00235, EC 6.2.1.1). Catalysed by acetyl-CoA synthetase: acs (IC580_09530).
- Acetaldehyde <=> Acetate. Acetaldehyde + NAD+ + H2O <=> Acetate + NADH + H+ (R00710, EC 1.2.1.3). Catalysed by aldehyde dehydrogenase (NAD+): IC580_06440, IC580_10430.
- D-Glucose 1-phosphate <=> alpha-D-Glucose 6-phosphate (R00959, EC 5.4.2.2). Catalysed by phosphomannomutase / phosphoglucomutase: IC580_02780.

Modules complete in this genome
- Glycolysis, core module involving three-carbon compounds (M00002)
- Gluconeogenesis, oxaloacetate => fructose-6P (M00003)
